Path2Models BMID000000140527: Sphingolipid metabolism
Organism: Corynebacterium glutamicum (strain ATCC 13032 / DSM 20300 / JCM 1318 / LMG 3730 / NCIMB 10025)
2 reactions and 2 genes.
The model assigns no subsystems; reactions are grouped by the KEGG pathway of their KEGG reaction, so a group may be only a fragment of its pathway. Arrows are two-way because the pipeline did not curate directions.

1. Acylneuraminyl hydrolase (MNXR15527_i), EC 3.2.1.18
   H2O + GM4 ⇌ H(+) + N-acetylneuraminate + D-galactosyl-N-acylsphingosine  (intracellular)
   Genes: NCgl1495

2. Sulfatide sulfohydrolase (MNXR6417_i), EC 3.1.6.1, 3.1.6.8
   2 H(+) + D-galactosyl-N-acylsphingosine + sulfate ⇌ galactosylceramide sulfate + H2O  (intracellular)
   Genes: cdpA [NCgl2422]